Biotin metabolism in Clostridium spiroforme DSM 1552
Subsystem of AGORA 1.03 Clostridium spiroforme DSM 1552, a genome-scale metabolic model of Clostridium spiroforme DSM 1552. It holds 4 reactions and 5 genes.

1. biotin-[acetyl-CoA-carboxylase] ligase, irreversible
   Biotinyl-5-AMP + Diphosphate => ATP + Biotin + proton  (cytosol)
   Genes: 428126.7.peg.913

2. biotin-carboxyl-carrier-protein:carbon-dioxide ligase (ADP-forming)
   Holocarboxylase (biotin covalent bound to Lys residue of apoC) + ATP + Bicarbonate => ADP + Carboxybiotin-carboxyl-carrier protein + proton + hydrogenphosphate  (cytosol)
   Genes: 428126.7.peg.1957 and 428126.7.peg.1958 and 428126.7.peg.913

3. dethiobiotin synthase, EC 6.3.3.3
   ATP + carbon dioxide + 7,8-Diaminononanoate => ADP + Dethiobiotin + 3 proton + hydrogenphosphate  (cytosol)
   Genes: 428126.7.peg.900

4. Biotin synthase, EC 2.8.1.6
   S-Adenosyl-L-methionine + Dethiobiotin + Sulfur => Biotin + 5-Deoxyadenosine + proton + L-methionine  (cytosol)
   Genes: 428126.7.peg.901